Central Metabolism in an organism or community that the file does not name
Subsystem of SRR9222405.asm1 (Gibbons-Lab/2021_microbiome_course_data), a genome-scale metabolic model of an organism or community that the file does not name. It holds 7 reactions and 15 genes.
The model file names no subsystems; reactions are grouped by the subsystem or pathway that their identifiers have in BiGG, VMH, KEGG or MetaCyc, so a group may be only a fragment of its pathway.

reaction | equation | compartment | EC | gene rule | PMID
1,3-propanediol dehydrogenase | 3-Hydroxypropanal + H+ + NADH <=> 1,3-Propanediol + NAD+ | cytosol | 1.1.1.202 | k141_520_18 | -
Glycerol-3-phosphate dehydrogenase (FAD) | FAD + Glycerol 3-phosphate <=> Dihydroxyacetone phosphate + FADH2 | cytosol | 1.1.5.3, 1.1.99.5 | k141_623_33 | -
Isobutyryl-CoA mutase | Butanoyl-CoA <=> Isobutyryl-CoA | cytosol | 5.4.99.13 | k141_193_144 | -
Inositol 2-dehydrogenase | Myo-Inositol + NAD+ => 2-Inosose + H+ + NADH | cytosol | 1.1.1.18 | k141_201_3 or k141_337_4 or k141_612_3 or k141_86_95 | -
3-oxoacid CoA-transferase (Succinyl-CoA: acetoacetate) | Acetoacetate + Succinyl-CoA <=> Acetoacetyl-CoA + Succinate | cytosol | 2.8.3.5 | k141_193_26 or k141_474_6 | -
Fumarate reductase / succinate dehydrogenase (irreversible) (periplasmic, membrane potential dissipating) | 2 H+ [periplasm] + Menaquinone 8 [cytosol] + Succinate [cytosol] => Fumarate [cytosol] + 2 H+ [cytosol] + Menaquinol 8 [cytosol] | several | - | k141_199_89 or (k141_152_125 and k141_152_126 and k141_152_127) | -
Pyruvate,phosphate dikinase. | ATP + Phosphate + Pyruvate => AMP + H+ + Phosphoenolpyruvate + Diphosphate | cytosol | 2.7.9.1 | k141_286_1 or k141_526_208 | -